# De Novo Triacylglycerol Biosynthesis TG(8:0/i-18:0/10:0) (PW163962)

Organism: Bos taurus
Category: Metabolic
Propagated by homology from PW038594

## Summary
A triglyceride (TG, triacylglycerol, TAG, or triacylglyceride) is an ester derived from glycerol and three fatty acids. Triglycerides are the main constituents of body fat in humans and other animals, as well as vegetable fat. They are also present in the blood to enable the bidirectional transference of adipose fat and blood glucose from the liver, and are a major component of human skin oils. (Wikipedia) De novo biosynthesis of triglycerides is also known as the phosphatidic acid pathway, and it is mainly associated with the liver and adipose tissue. All membrane-localized enzymes are coloured dark green in the image. First, dihydroxyacetone phosphate (or glycerone phosphate) from glycolysis is used by the cytosolic enzyme glycerol-3-phosphate dehydrogenase [NAD(+)] to synthesize sn-glycerol 3-phosphate. Second, the mitochondrial outer membrane enzyme glycerol-3-phosphate acyltransferase esterifies an acyl-group to the sn-1 position of sn-glycerol 3-phosphate to form 1-acyl-sn-glycerol 3-phosphate (lysophosphatidic acid or LPA). The next three steps are localized to the endoplasmic reticulum membrane. The enzyme 1-acyl-sn-glycerol-3-phosphate acyltransferase converts LPA into phosphatidic acid (1,2-diacyl-sn-glycerol 3-phosphate) by esterifying an acyl-group to the sn-2 position of the glycerol backbone. Next, magnesium-dependent phosphatidate phosphatase catalyzes the conversion of phosphatidic acid into diacylglycerol. Last, the enzyme diacylglycerol O-acyltransferase synthesizes triacylglycerol from diacylglycerol and a fatty acyl-CoA.

## Proteins
Glycerol-3-phosphate dehydrogenase [NAD(+)], cytoplasmic (GPD1, Q5EA88)

## Metabolites
Coenzyme A; Decanoyl-CoA; DG(8:0/i-18:0/0:0); Dihydroxyacetone phosphate; Glycerol 3-phosphate; Hydrogen Ion; Isooctadecanoyl-CoA; LysoPA(8:0/0:0); NAD; NADH; Octanoyl-CoA; PA(8:0/i-18:0); Phosphate; TG(8:0/i-18:0/10:0); Water

## Reactions among these elements
1. Dihydroxyacetone phosphate + NADH => Glycerol 3-phosphate + NAD; enzyme: Glycerol-3-phosphate dehydrogenase [NAD(+)], cytoplasmic (GPD1)
2. Octanoyl-CoA + Glycerol 3-phosphate => Coenzyme A + LysoPA(8:0/0:0); enzyme: Glycerol-3-phosphate acyltransferase (GNPAT)
3. LysoPA(8:0/0:0) + Isooctadecanoyl-CoA => Coenzyme A + PA(8:0/i-18:0); enzyme: 1-Acyl-sn-glycerol-3-phosphate acyltransferase (AGPAT1)
4. PA(8:0/i-18:0) + Water => DG(8:0/i-18:0/0:0) + Phosphate; enzyme: Phosphatidate phosphatase
5. DG(8:0/i-18:0/0:0) + Decanoyl-CoA => TG(8:0/i-18:0/10:0) + Coenzyme A; enzyme: Diacylglycerol O-acyltransferase